Reactions with no subsystem in Homo sapiens (part 19 of 103)
Subsystem of ecHuman-isozyme (HanhanXioyoge/ECOMAP), a genome-scale metabolic model of Homo sapiens. It holds 23914 reactions and 2328 genes.

4278. Chenodeoxycholic acid 6alpha-hydroxylase, EC 1.14.13.97
   chenodiol + H+ + NADPH + O2 → H2O + NADP+ + Hyocholic acid; gamma-Muricholate  (cytosol)
   Genes: CYP3A4

4279. UDP-Glucuronosyltransferase (UGT) cytosolic (hyocholic acid), EC 2.4.1.17
   UDP-glucuronate + Hyocholic acid; gamma-Muricholate → UDP + Hyocholic acid-24glucuronide, HCA-24G  (cytosol)
   Genes: UGT2A3

4280. UDP-Glucuronosyltransferase (UGT) cytosolic (hyocholic acid), EC 2.4.1.17
   UDP-glucuronate + Hyocholic acid; gamma-Muricholate → UDP + Hyocholic acid-24glucuronide, HCA-24G  (cytosol)
   Genes: UGT2B7

4281. UDP-Glucuronosyltransferase (UGT) cytosolic (hyocholic acid), EC 2.4.1.17
   UDP-glucuronate + Hyocholic acid; gamma-Muricholate → UDP + Hyocholic acid-24glucuronide, HCA-24G  (cytosol)
   Genes: UGT2A1

4282. UDP-Glucuronosyltransferase (UGT) cytosolic (hyocholic acid), EC 2.4.1.17
   UDP-glucuronate + Hyocholic acid; gamma-Muricholate → UDP + Hyocholic acid-6glucuronide, HCA-6G  (cytosol)
   Genes: UGT2B4

4283. UDP-Glucuronosyltransferase (UGT) cytosolic (hyocholic acid), EC 2.4.1.17
   UDP-glucuronate + Hyocholic acid; gamma-Muricholate → UDP + Hyocholic acid-6glucuronide, HCA-6G  (cytosol)
   Genes: UGT2B7

4284. chenodeoxycholoyl-CoA hydrolase, EC 3.1.2.2
   chenodeoxycholoyl-CoA + H2O → chenodiol + CoA + H+  (cytosol)
   Genes: BAAT

4285. chenodeoxycholoyl-CoA hydrolase, EC 3.1.2.2
   chenodeoxycholoyl-CoA + H2O → chenodiol + CoA + H+  (cytosol)
   Genes: ACOT4

4286. chenodeoxycholoyl-CoA hydrolase, EC 3.1.2.2
   chenodeoxycholoyl-CoA + H2O → chenodiol + CoA + H+  (cytosol)
   Genes: ACOT1

4287. chenodeoxycholoyl-CoA hydrolase, EC 3.1.2.2
   chenodeoxycholoyl-CoA + H2O → chenodiol + CoA + H+  (cytosol)
   Genes: ACOT6

4288. 3alpha,7alpha-dihydroxy-5beta-cholanoyl-CoA:glycine N-choloyltransferase, EC 2.3.1.65
   chenodeoxycholoyl-CoA + glycine → CoA + glycochenodeoxycholate  (cytosol)
   Genes: BAAT

4289. Glycochenodeoxycholic acid sulfotransferase, EC 2.8.2.14
   glycochenodeoxycholate + PAPS → H+ + PAP + Glycochenodeoxycholic acid 3-sulfate  (cytosol)
   Genes: SULT2A1

4290. 3alpha,7alpha-dihydroxy-5beta-cholanoyl-CoA:taurine N-choloyltransferase, EC 2.3.1.65
   chenodeoxycholoyl-CoA + taurine → CoA + taurochenodeoxycholate  (cytosol)
   Genes: BAAT

4291. Taurochenodeoxycholic acid 6alpha-hydroxylase, EC 1.14.13.97
   NADPH + O2 + taurochenodeoxycholate → H2O + NADP+ + Taurohyocholic acid; N-(3alpha,6alpha,7alpha-Trihydroxy-5beta-cholan-24-oyl)taurine  (cytosol)
   Genes: CYP3A4

4292. Taurochenodeoxycholic acid sulfotransferase, EC 2.8.2.14
   PAPS + taurochenodeoxycholate → H+ + PAP + Taurochenodeoxycholic acid 3-sulfate  (cytosol)
   Genes: SULT2A1

4293. (reversible), EC 3.1.6.2
   androsterone + H+ + sulfate → androsterone sulfate + H2O  (cytosol)
   Genes: STS

4294. MAR02020, EC 3.1.6.2
   androsterone sulfate + H2O → androsterone + H+ + sulfate  (cytosol)
   Genes: STS

4295. MAR02025, EC 3.1.6.2
   5-alpha-dihydrotestosterone + H+ + sulfate → 5alpha-dihydrotestosterone-sulfate + H2O  (cytosol)
   Genes: STS

4296. (reversible), EC 3.1.6.2
   5alpha-dihydrotestosterone-sulfate + H2O → 5-alpha-dihydrotestosterone + H+ + sulfate  (cytosol)
   Genes: STS

4297. 3beta-Hydroxysteroid:NADP+ oxidoreductase, EC 1.1.1.50
   5-alpha-dihydrotestosterone + H+ + NADPH → 5alpha-androstane-3alpha,17beta-diol + NADP+  (cytosol)
   Genes: AKR1C4

4298. 3beta-Hydroxysteroid:NADP+ oxidoreductase (reversible), EC 1.1.1.50
   5alpha-androstane-3alpha,17beta-diol + NADP+ → 5-alpha-dihydrotestosterone + H+ + NADPH  (cytosol)
   Genes: AKR1C4

4299. MAR02022_EXP_1, EC 1.1.1.145
   5-alpha-dihydrotestosterone + NADH → androstenediol + H+ + NAD+  (cytosol)
   Genes: HSD3B1

4300. (reversible), EC 1.1.1.145
   androstenediol + H+ + NAD+ → 5-alpha-dihydrotestosterone + NADH  (cytosol)
   Genes: HSD3B1

4301. MAR02022_EXP_2, EC 1.1.1.145
   5-alpha-dihydrotestosterone + NADH → androstenediol + H+ + NAD+  (cytosol)
   Genes: HSD3B2

4302. (reversible), EC 1.1.1.145
   androstenediol + H+ + NAD+ → 5-alpha-dihydrotestosterone + NADH  (cytosol)
   Genes: HSD3B2

4303. MAR07974, EC 2.8.2.14
   5-alpha-dihydrotestosterone + PAPS → 5alpha-dihydrotestosterone-sulfate + H+ + PAP  (cytosol)
   Genes: SULT2A1

4304. ATP:sulfate adenylyltransferase, EC 2.7.7.4
   ATP + H+ + sulfate → adenylyl sulfate + PPi  (cytosol)
   Genes: PAPSS1

4305. ATP:adenylylsulfate 3'-phosphotransferase, EC 2.7.1.25
   adenylyl sulfate + ATP → ADP + H+ + PAPS  (cytosol)
   Genes: PAPSS1

4306. 3'-Phosphoadenylylsulfate:taurolithocholate sulfotransferase, EC 2.8.2.14
   PAPS + taurolithocholate → H+ + PAP + sulfotaurolithocholate  (cytosol)
   Genes: SULT2A1

4307. MAR01846, EC 2.8.2.14
   glycolithocholate + PAPS → H+ + PAP + sulfoglycolithocholate  (cytosol)
   Genes: SULT2A1

4308. MAR01847, EC 3.1.6.2
   H2O + sulfoglycolithocholate → glycolithocholate + H+ + sulfate  (cytosol)
   Genes: STS

4309. ATP:sulfate adenylyltransferase, EC 2.7.7.4
   ATP + H+ + sulfate → adenylyl sulfate + PPi  (cytosol)
   Genes: PAPSS2

4310. ATP:adenylylsulfate 3'-phosphotransferase, EC 2.7.1.25
   adenylyl sulfate + ATP → ADP + H+ + PAPS  (cytosol)
   Genes: PAPSS2

4311. 3'-phosphoadenylyl-sulfate:cholesterol sulfotransferase, EC 2.8.2.2
   cholesterol + PAPS → cholesterol-sulfate + H+ + PAP  (cytosol)
   Genes: SULT2B1

4312. Cholesterol-sulfate sulfohydrolase, EC 3.1.6.2
   cholesterol-sulfate + H2O → cholesterol + H+ + sulfate  (cytosol)
   Genes: STS

4313. cholesterol,NADPH-hemoprotein reductase:oxygen oxidoreductase (24-hydroxylating), EC 1.14.13.98
   cholesterol + H+ + NADPH + O2 → 24-hydroxycholesterol + H2O + NADP+  (cytosol)
   Genes: CYP46A1

4314. MAR01737, EC 1.14.13.99
   24-hydroxycholesterol + H+ + NADPH + O2 → cholest-5-ene-3beta,7alpha,24(S)-triol + H2O + NADP+  (cytosol)
   Genes: CYP39A1

4315. MAR01738, EC 1.1.1.181
   cholest-5-ene-3beta,7alpha,24(S)-triol + NAD+ → 4-cholesten-7alpha,24(S)-diol-3-one + H+ + NADH  (cytosol)
   Genes: HSD3B7

4316. MAR01739, EC 1.14.13.95
   4-cholesten-7alpha,24(S)-diol-3-one + H+ + NADPH + O2 → 4-cholesten-7alpha,12alpha,24(S)-triol-3-one + H2O + NADP+  (cytosol)
   Genes: CYP8B1

4317. MAR01740, EC 1.3.1.3
   4-cholesten-7alpha,12alpha,24(S)-triol-3-one + H+ + NADPH → 5beta-cholestan-7alpha,12alpha,24(S)-triol-3-one + NADP+  (cytosol)
   Genes: AKR1D1

4318. MAR01742, EC 1.1.1.50
   5beta-cholestan-7alpha,12alpha,24(S)-triol-3-one + H+ + NADPH → 5beta-cholestan-3alpha,7alpha,12alpha,24(S)-tetrol + NADP+  (cytosol)
   Genes: AKR1C4

4319. MAR01741, EC 1.3.1.3
   4-cholesten-7alpha,24(S)-diol-3-one + H+ + NADPH → 5beta-cholestan-7alpha,24(S)-diol-3-one + NADP+  (cytosol)
   Genes: AKR1D1

4320. MAR01743, EC 1.1.1.50
   5beta-cholestan-7alpha,24(S)-diol-3-one + H+ + NADPH → 5beta-cholestan-3alpha,7alpha,24(S)-triol + NADP+  (cytosol)
   Genes: AKR1C4

4321. cholesterol 26-hydroxylase, EC 1.14.99.38
   cholesterol + H+ + NADPH + O2 → 26-hydroxycholesterol + H2O + NADP+  (cytosol)
   Genes: CH25H

4322. cholest-5-ene-3beta,26-diol,[NADPH---hemoprotein reductase]:oxygen oxidoreductase (7alpha-hydroxylating), EC 1.14.13.-
   26-hydroxycholesterol + H+ + NADPH + O2 → cholest-5-ene-3beta,7alpha,27-triol + H2O + NADP+  (cytosol)
   Genes: CYP2E1

4323. MAR01766, EC 1.1.1.181
   cholest-5-ene-3beta,7alpha,27-triol + NAD+ → 4-cholesten-7alpha,27-diol-3-one + H+ + NADH  (cytosol)
   Genes: HSD3B7

4324. MAR01767, EC 1.14.13.95
   4-cholesten-7alpha,27-diol-3-one + H+ + NADPH + O2 → 4-cholesten-7alpha,12alpha,27-triol-3-one + H2O + NADP+  (cytosol)
   Genes: CYP8B1

4325. MAR01768, EC 1.3.1.3
   4-cholesten-7alpha,12alpha,27-triol-3-one + H+ + NADPH → 5beta-cholestan-7alpha,12alpha,27-triol-3-one + NADP+  (cytosol)
   Genes: AKR1D1

4326. MAR01770, EC 1.1.1.50
   5beta-cholestan-7alpha,12alpha,27-triol-3-one + H+ + NADPH → 5beta-cholestane-3alpha,7alpha,12alpha,26-tetrol + NADP+  (cytosol)
   Genes: AKR1C4

4327. MAR01608, EC 1.14.13.15
   5beta-cholestane-3alpha,7alpha,12alpha,26-tetrol + NAD+ → 3alpha,7alpha,12alpha-trihydroxy-5beta-cholestan-26-al + H+ + NADH  (cytosol)
   Genes: CYP27A1

4328. 3alpha,7alpha,12alpha-Trihydroxy-5beta-cholestan-26-al:NAD+ 26-oxidoreductase, EC 1.14.13.15
   3alpha,7alpha,12alpha-trihydroxy-5beta-cholestan-26-al + H2O + NAD+ → 3alpha,7alpha,12alpha-trihydroxy-5beta-cholestanate + 2 H+ + NADH  (cytosol)
   Genes: CYP27A1

4329. 3alpha,7alpha,12alpha-trihydroxy-5beta-cholestanoate:CoA ligase (AMP-forming), EC 6.2.1.7
   3alpha,7alpha,12alpha-trihydroxy-5beta-cholestanate + ATP + CoA → 25(R)THCA-CoA + AMP + PPi  (cytosol)
   Genes: SLC27A5

4330. 3alpha,7alpha,12alpha-trihydroxy-5beta-cholestanoate:CoA ligase (AMP-forming), EC 6.2.1.7
   3alpha,7alpha,12alpha-trihydroxy-5beta-cholestanate + ATP + CoA → 25(R)THCA-CoA + AMP + PPi  (cytosol)
   Genes: SLC27A2

4331. (reversible)
   3alpha,7alpha,12alpha-trihydroxy-5beta-cholestanate + 2 H+ + NADPH → 3alpha,7alpha,12alpha-trihydroxy-5beta-cholestan-27-al + H2O + NADP+  (cytosol)

4332. MAR03210
   3alpha,7alpha,12alpha-trihydroxy-5beta-cholestan-27-al + H2O + NADP+ → 3alpha,7alpha,12alpha-trihydroxy-5beta-cholestanate + 2 H+ + NADPH  (cytosol)

4333. Aldehyde Dehydrogenase (NAD+), EC 1.2.1.3
   3alpha,7alpha,12alpha-trihydroxy-5beta-cholestanate + 2 H+ + NADH → 3alpha,7alpha,12alpha-trihydroxy-5beta-cholestan-27-al + H2O + NAD+  (cytosol)
   Genes: ALDH3A1

4334. (reversible)
   3alpha,7alpha,12alpha-trihydroxy-5beta-cholestan-27-al + H2O → 5beta-cholestane-3alpha,7alpha,12alpha,27,27-pentaol  (cytosol)

4335. MAR03774
   5beta-cholestane-3alpha,7alpha,12alpha,27,27-pentaol → 3alpha,7alpha,12alpha-trihydroxy-5beta-cholestan-27-al + H2O  (cytosol)

4336. Aldehyde Dehydrogenase (NAD+) (reversible), EC 1.2.1.3
   3alpha,7alpha,12alpha-trihydroxy-5beta-cholestan-27-al + H2O + NAD+ → 3alpha,7alpha,12alpha-trihydroxy-5beta-cholestanate + 2 H+ + NADH  (cytosol)
   Genes: ALDH3A1

4337. Aldehyde Dehydrogenase (NAD+), EC 1.2.1.3
   3alpha,7alpha,12alpha-trihydroxy-5beta-cholestanate + 2 H+ + NADH → 3alpha,7alpha,12alpha-trihydroxy-5beta-cholestan-27-al + H2O + NAD+  (cytosol)
   Genes: ALDH9A1

4338. Aldehyde Dehydrogenase (NAD+) (reversible), EC 1.2.1.3
   3alpha,7alpha,12alpha-trihydroxy-5beta-cholestan-27-al + H2O + NAD+ → 3alpha,7alpha,12alpha-trihydroxy-5beta-cholestanate + 2 H+ + NADH  (cytosol)
   Genes: ALDH9A1

4339. MAR01803, EC 1.14.13.15
   3alpha,7alpha,12alpha-trihydroxy-5beta-cholestan-26-al + H+ + NADH → 5beta-cholestane-3alpha,7alpha,12alpha,27-tetraol + NAD+  (cytosol)
   Genes: CYP27A1

4340. (reversible), EC 1.14.13.15
   5beta-cholestane-3alpha,7alpha,12alpha,27-tetraol + NAD+ → 3alpha,7alpha,12alpha-trihydroxy-5beta-cholestan-26-al + H+ + NADH  (cytosol)
   Genes: CYP27A1

4341. MAR01804_EXP_1, EC 1.14.13.-
   5beta-cholestane-3alpha,7alpha,12alpha,27-tetraol + H+ + NADPH + O2 → 5beta-cholestane-3alpha,7alpha,12alpha,27,27-pentaol + H2O + NADP+  (cytosol)
   Genes: CYP2E1

4342. MAR01804_EXP_2, EC 1.14.13.-
   5beta-cholestane-3alpha,7alpha,12alpha,27-tetraol + H+ + NADPH + O2 → 5beta-cholestane-3alpha,7alpha,12alpha,27,27-pentaol + H2O + NADP+  (cytosol)
   Genes: CYP27A1

4343. MAR03766
   5beta-cholestane-3alpha,7alpha,12alpha,26-tetrol + H+ + NADPH + O2 → 5beta-cholestane-3alpha,7alpha,12alpha,27,27-pentaol + H2O + NADP+  (cytosol)

4344. MAR01769, EC 1.3.1.3
   4-cholesten-7alpha,27-diol-3-one + H+ + NADPH → 5beta-cholestan-7alpha,27-diol-3-one + NADP+  (cytosol)
   Genes: AKR1D1

4345. MAR01771, EC 1.1.1.50
   5beta-cholestan-7alpha,27-diol-3-one + H+ + NADPH → 5beta-cholestane-3alpha,7alpha,26-triol + NADP+  (cytosol)
   Genes: AKR1C4

4346. (reversible), EC 1.1.1.1
   5beta-cholestane-3alpha,7alpha,26-triol + NAD+ → 3alpha,7alpha-dihydroxy-5beta-cholestan-26-al + H+ + NADH  (cytosol)
   Genes: ADHFE1

4347. MAR01684_EXP_1, EC 1.1.1.1
   3alpha,7alpha-dihydroxy-5beta-cholestan-26-al + H+ + NADH → 5beta-cholestane-3alpha,7alpha,26-triol + NAD+  (cytosol)
   Genes: ADHFE1

4348. (reversible), EC 1.1.1.1
   5beta-cholestane-3alpha,7alpha,26-triol + NAD+ → 3alpha,7alpha-dihydroxy-5beta-cholestan-26-al + H+ + NADH  (cytosol)
   Genes: ADH6

4349. MAR01684_EXP_2, EC 1.1.1.1
   3alpha,7alpha-dihydroxy-5beta-cholestan-26-al + H+ + NADH → 5beta-cholestane-3alpha,7alpha,26-triol + NAD+  (cytosol)
   Genes: ADH6

4350. (reversible), EC 1.1.1.1
   5beta-cholestane-3alpha,7alpha,26-triol + NAD+ → 3alpha,7alpha-dihydroxy-5beta-cholestan-26-al + H+ + NADH  (cytosol)
   Genes: ADH1A

4351. MAR01684_EXP_3, EC 1.1.1.1
   3alpha,7alpha-dihydroxy-5beta-cholestan-26-al + H+ + NADH → 5beta-cholestane-3alpha,7alpha,26-triol + NAD+  (cytosol)
   Genes: ADH1A

4352. (reversible), EC 1.1.1.1
   5beta-cholestane-3alpha,7alpha,26-triol + NAD+ → 3alpha,7alpha-dihydroxy-5beta-cholestan-26-al + H+ + NADH  (cytosol)
   Genes: ADH7

4353. MAR01684_EXP_4, EC 1.1.1.1
   3alpha,7alpha-dihydroxy-5beta-cholestan-26-al + H+ + NADH → 5beta-cholestane-3alpha,7alpha,26-triol + NAD+  (cytosol)
   Genes: ADH7

4354. (reversible), EC 1.1.1.1
   5beta-cholestane-3alpha,7alpha,26-triol + NAD+ → 3alpha,7alpha-dihydroxy-5beta-cholestan-26-al + H+ + NADH  (cytosol)
   Genes: ADH1B

4355. MAR01684_EXP_5, EC 1.1.1.1
   3alpha,7alpha-dihydroxy-5beta-cholestan-26-al + H+ + NADH → 5beta-cholestane-3alpha,7alpha,26-triol + NAD+  (cytosol)
   Genes: ADH1B

4356. (reversible), EC 1.1.1.1
   5beta-cholestane-3alpha,7alpha,26-triol + NAD+ → 3alpha,7alpha-dihydroxy-5beta-cholestan-26-al + H+ + NADH  (cytosol)
   Genes: ADH5

4357. MAR01684_EXP_6, EC 1.1.1.1
   3alpha,7alpha-dihydroxy-5beta-cholestan-26-al + H+ + NADH → 5beta-cholestane-3alpha,7alpha,26-triol + NAD+  (cytosol)
   Genes: ADH5

4358. (reversible), EC 1.1.1.1
   5beta-cholestane-3alpha,7alpha,26-triol + NAD+ → 3alpha,7alpha-dihydroxy-5beta-cholestan-26-al + H+ + NADH  (cytosol)
   Genes: ADH4

4359. MAR01684_EXP_7, EC 1.1.1.1
   3alpha,7alpha-dihydroxy-5beta-cholestan-26-al + H+ + NADH → 5beta-cholestane-3alpha,7alpha,26-triol + NAD+  (cytosol)
   Genes: ADH4

4360. (reversible), EC 1.1.1.1
   5beta-cholestane-3alpha,7alpha,26-triol + NAD+ → 3alpha,7alpha-dihydroxy-5beta-cholestan-26-al + H+ + NADH  (cytosol)
   Genes: ADH1C

4361. MAR01684_EXP_8, EC 1.1.1.1
   3alpha,7alpha-dihydroxy-5beta-cholestan-26-al + H+ + NADH → 5beta-cholestane-3alpha,7alpha,26-triol + NAD+  (cytosol)
   Genes: ADH1C

4362. 3alpha,7alpha-Dihydroxy-5beta-cholestan-26-al:NAD+ oxidoreductase, EC 1.2.1.3
   3alpha,7alpha-dihydroxy-5beta-cholestan-26-al + H2O + NAD+ → 3alpha,7alpha-dihydroxy-5beta-cholestanate + 2 H+ + NADH  (cytosol)
   Genes: ALDH3A2

4363. 3alpha,7alpha-Dihydroxy-5beta-cholestan-26-al:NAD+ oxidoreductase (reversible), EC 1.2.1.3
   3alpha,7alpha-dihydroxy-5beta-cholestanate + 2 H+ + NADH → 3alpha,7alpha-dihydroxy-5beta-cholestan-26-al + H2O + NAD+  (cytosol)
   Genes: ALDH3A2

4364. 3alpha,7alpha-Dihydroxy-5beta-cholestan-26-al:NAD+ oxidoreductase, EC 1.2.1.3
   3alpha,7alpha-dihydroxy-5beta-cholestan-26-al + H2O + NAD+ → 3alpha,7alpha-dihydroxy-5beta-cholestanate + 2 H+ + NADH  (cytosol)
   Genes: ALDH2

4365. 3alpha,7alpha-Dihydroxy-5beta-cholestan-26-al:NAD+ oxidoreductase (reversible), EC 1.2.1.3
   3alpha,7alpha-dihydroxy-5beta-cholestanate + 2 H+ + NADH → 3alpha,7alpha-dihydroxy-5beta-cholestan-26-al + H2O + NAD+  (cytosol)
   Genes: ALDH2

4366. 3alpha,7alpha-Dihydroxy-5beta-cholestan-26-al:NAD+ oxidoreductase, EC 1.2.1.3
   3alpha,7alpha-dihydroxy-5beta-cholestan-26-al + H2O + NAD+ → 3alpha,7alpha-dihydroxy-5beta-cholestanate + 2 H+ + NADH  (cytosol)
   Genes: ALDH1B1

4367. 3alpha,7alpha-Dihydroxy-5beta-cholestan-26-al:NAD+ oxidoreductase (reversible), EC 1.2.1.3
   3alpha,7alpha-dihydroxy-5beta-cholestanate + 2 H+ + NADH → 3alpha,7alpha-dihydroxy-5beta-cholestan-26-al + H2O + NAD+  (cytosol)
   Genes: ALDH1B1

4368. 3alpha,7alpha-Dihydroxy-5beta-cholestan-26-al:NAD+ oxidoreductase, EC 1.2.1.3
   3alpha,7alpha-dihydroxy-5beta-cholestan-26-al + H2O + NAD+ → 3alpha,7alpha-dihydroxy-5beta-cholestanate + 2 H+ + NADH  (cytosol)
   Genes: ALDH9A1

4369. 3alpha,7alpha-Dihydroxy-5beta-cholestan-26-al:NAD+ oxidoreductase (reversible), EC 1.2.1.3
   3alpha,7alpha-dihydroxy-5beta-cholestanate + 2 H+ + NADH → 3alpha,7alpha-dihydroxy-5beta-cholestan-26-al + H2O + NAD+  (cytosol)
   Genes: ALDH9A1

4370. 3alpha,7alpha-Dihydroxy-5beta-cholestan-26-al:NAD+ oxidoreductase, EC 1.2.1.3
   3alpha,7alpha-dihydroxy-5beta-cholestan-26-al + H2O + NAD+ → 3alpha,7alpha-dihydroxy-5beta-cholestanate + 2 H+ + NADH  (cytosol)
   Genes: ALDH7A1

4371. 3alpha,7alpha-Dihydroxy-5beta-cholestan-26-al:NAD+ oxidoreductase (reversible), EC 1.2.1.3
   3alpha,7alpha-dihydroxy-5beta-cholestanate + 2 H+ + NADH → 3alpha,7alpha-dihydroxy-5beta-cholestan-26-al + H2O + NAD+  (cytosol)
   Genes: ALDH7A1

4372. (reversible), EC 1.5.3.11
   3alpha,7alpha-dihydroxy-5beta-cholestan-26-al + H+ + NADH → 5beta-cholestane-3alpha,7alpha,27-triol + NAD+  (cytosol)

4373. MAR02883, EC 1.5.3.11
   5beta-cholestane-3alpha,7alpha,27-triol + NAD+ → 3alpha,7alpha-dihydroxy-5beta-cholestan-26-al + H+ + NADH  (cytosol)

4374. MAR02889, EC 5.3.3.8
   3alpha,7alpha-dihydroxy-5beta-cholestan-26-al + H2O + NADP+ → 3alpha,7alpha-dihydroxy-5beta-cholestanate + 2 H+ + NADPH  (cytosol)

4375. 3alpha,7alpha-dihydroxy-5beta-cholestanate:CoA ligase (AMP-forming), EC 6.2.1.28, 6.2.1.7
   3alpha,7alpha-dihydroxy-5beta-cholestanate + ATP + CoA → 25(R)DHCA-CoA + AMP + PPi  (cytosol)
   Genes: SLC27A5

4376. Propionyl Coenzyme A C2-Trimethyltridecanoyltransferase, EC 2.3.1.154
   25(R)DHCA-CoA + CoA + O2 → chenodeoxycholoyl-CoA + H2O + propanoyl-CoA  (cytosol)

4377. Propionyladenylate:CoA propionyltransferase, EC 6.2.1.17, 6.2.1.1
   AMP + H+ + propanoyl-CoA → CoA + propinol adenylate  (cytosol)
   Genes: ACSS3

4378. Propionyladenylate:CoA propionyltransferase (reversible), EC 6.2.1.17, 6.2.1.1
   CoA + propinol adenylate → AMP + H+ + propanoyl-CoA  (cytosol)
   Genes: ACSS3

4379. Propionyladenylate:CoA propionyltransferase, EC 6.2.1.17, 6.2.1.1
   AMP + H+ + propanoyl-CoA → CoA + propinol adenylate  (cytosol)
   Genes: ACSS2

4380. Propionyladenylate:CoA propionyltransferase (reversible), EC 6.2.1.17, 6.2.1.1
   CoA + propinol adenylate → AMP + H+ + propanoyl-CoA  (cytosol)
   Genes: ACSS2

4381. Propionyladenylate:CoA propionyltransferase, EC 6.2.1.17, 6.2.1.1
   AMP + H+ + propanoyl-CoA → CoA + propinol adenylate  (cytosol)
   Genes: ACSS1

4382. Propionyladenylate:CoA propionyltransferase (reversible), EC 6.2.1.17, 6.2.1.1
   CoA + propinol adenylate → AMP + H+ + propanoyl-CoA  (cytosol)
   Genes: ACSS1

4383. propanoyl-CoA:oxaloacetate C-propanoyltransferase (thioester-hydrolysing, 1-carboxyethyl-forming)
   H2O + OAA + propanoyl-CoA → 2-methylcitrate + CoA + H+  (cytosol)

4384. 3alpha,7alpha-dihydroxy-5beta-cholestanate:CoA ligase (AMP-forming), EC 6.2.1.28, 6.2.1.7
   3alpha,7alpha-dihydroxy-5beta-cholestanate + ATP + CoA → 25(R)DHCA-CoA + AMP + PPi  (cytosol)
   Genes: SLC27A2

4385. (reversible), EC 5.3.3.8
   3alpha,7alpha-dihydroxy-5beta-cholestanate + 2 H+ + NADPH → 3alpha,7alpha-dihydroxy-5beta-cholestan-26-al + H2O + NADP+  (cytosol)

4386. MAR03216, EC 2.1.1.13
   cholest-5-ene-3beta,7alpha,27-triol + H+ + 2 NADPH + 2 O2 → 3beta,7alpha-dihydroxy-5-cholestenoate + 3 H2O + 2 NADP+  (cytosol)

4387. MAR02938
   3beta,7alpha-dihydroxy-5-cholestenoate + NADP+ → 7alpha-hydroxy-3-oxo-4-cholestenoic acid + H+ + NADPH  (cytosol)

4388. (reversible)
   7alpha-hydroxy-3-oxo-4-cholestenoic acid + H+ + NADPH → 3beta,7alpha-dihydroxy-5-cholestenoate + NADP+  (cytosol)

4389. cholest-5-ene-3beta,26-diol,[NADPH---hemoprotein reductase]:oxygen oxidoreductase (7alpha-hydroxylating), EC 1.14.13.-
   26-hydroxycholesterol + H+ + NADPH + O2 → cholest-5-ene-3beta,7alpha,27-triol + H2O + NADP+  (cytosol)
   Genes: CYP27A1

4390. MAR02936, EC 5.3.3.1
   26-hydroxycholesterol + NADP+ → 3beta-hydroxy-5-cholestenal + H+ + NADPH  (cytosol)

4391. (reversible), EC 5.3.3.1
   3beta-hydroxy-5-cholestenal + H+ + NADPH → 26-hydroxycholesterol + NADP+  (cytosol)

4392. MAR02939, EC 1.14.13.67
   3beta-hydroxy-5-cholestenal + H2O + NADP+ → 3beta-hydroxy-5-cholestene-27-oate + 2 H+ + NADPH  (cytosol)

4393. MAR02937
   3beta-hydroxy-5-cholestene-27-oate + H+ + NADPH + O2 → 3beta,7alpha-dihydroxy-5-cholestenoate + H2O + NADP+  (cytosol)

4394. (reversible), EC 1.14.13.67
   3beta-hydroxy-5-cholestene-27-oate + 2 H+ + NADPH → 3beta-hydroxy-5-cholestenal + H2O + NADP+  (cytosol)

4395. 3'-phosphoadenylyl-sulfate:cholesterol sulfotransferase, EC 2.8.2.2
   cholesterol + PAPS → cholesterol-sulfate + H+ + PAP  (cytosol)
   Genes: SULT1A3

4396. MAR01924_EXP_1
   cholesterol + STAR → cholesterol-STAR  (cytosol)
   Genes: STARD7

4397. MAR01924_EXP_2
   cholesterol + STAR → cholesterol-STAR  (cytosol)
   Genes: STARD8

4398. MAR01924_EXP_3
   cholesterol + STAR → cholesterol-STAR  (cytosol)
   Genes: STARD13

4399. MAR01924_EXP_4
   cholesterol + STAR → cholesterol-STAR  (cytosol)
   Genes: STAR

4400. MAR01924_EXP_5
   cholesterol + STAR → cholesterol-STAR  (cytosol)
   Genes: STARD9

4401. MAR01924_EXP_6
   cholesterol + STAR → cholesterol-STAR  (cytosol)
   Genes: STARD4

4402. MAR01924_EXP_7
   cholesterol + STAR → cholesterol-STAR  (cytosol)
   Genes: STARD5

4403. MAR01924_EXP_8
   cholesterol + STAR → cholesterol-STAR  (cytosol)
   Genes: STARD6

4404. MAR01924_EXP_9
   cholesterol + STAR → cholesterol-STAR  (cytosol)
   Genes: STARD10

4405. Cholesterol:oxygen oxidoreductase (side-chain-cleaving), EC 1.14.15.6
   cholesterol + 2 H+ + O2 + 2 reduced adrenal ferredoxin → 20-hydroxycholesterol + H2O + 2 oxidized adrenal ferredoxin  (cytosol)
   Genes: CYP11A1

4406. 20alpha-hydroxycholesterol,NADPH-hemoprotein reductase:oxygen oxidoreductase (17alpha-hydroxylating), EC 1.14.99.9
   20-hydroxycholesterol + H+ + NADPH + O2 → 17alpha,20alpha-dihydroxycholesterol + H2O + NADP+  (cytosol)
   Genes: CYP17A1

4407. 17alpha,20alpha-Dihydroxycholesterol:oxygen oxidoreductase (side-chain-cleaving), EC 1.14.15.6
   17alpha,20alpha-dihydroxycholesterol + 4 H+ + 2 O2 + 4 reduced adrenal ferredoxin → 17alpha-hydroxypregnenolone + 3 H2O + isocaproic-aldehyde + 4 oxidized adrenal ferredoxin  (cytosol)
   Genes: CYP11A1

4408. 17alpha-hydroxypregnenolone,NADPH-hemoprotein reductase:oxygen oxidoreductase (21-hydroxylating), EC 1.14.99.10
   17alpha-hydroxypregnenolone + H+ + NADPH + O2 → 17alpha,21-dihydroxypregnenolone + H2O + NADP+  (cytosol)
   Genes: CYP21A2

4409. 11-Deoxycortisol delta5-delat4-isomerase, EC 1.1.1.145, 5.3.3.1
   17alpha,21-dihydroxypregnenolone + NAD+ → 11-deoxycortisol + H+ + NADH  (cytosol)
   Genes: HSD3B1

4410. 11-Deoxycortisol delta5-delat4-isomerase, EC 1.1.1.145, 5.3.3.1
   17alpha,21-dihydroxypregnenolone + NAD+ → 11-deoxycortisol + H+ + NADH  (cytosol)
   Genes: HSD3B2

4411. 17alpha,21-dihydroxypregnenolone:oxygen oxidoreductase (11-hydroxylating), EC 1.14.15.4
   17alpha,21-dihydroxypregnenolone + 2 H+ + O2 + 2 reduced ferredoxin → 11beta,17alpha,21-trihydroxypregnenolone + H2O + 2 oxidized ferredoxin  (cytosol)
   Genes: CYP11B1

4412. Cortisol delta5-delat4-isomerase, EC 1.1.1.145, 5.3.3.1
   11beta,17alpha,21-trihydroxypregnenolone + NAD+ → cortisol + H+ + NADH  (cytosol)
   Genes: HSD3B1

4413. 21-deoxycortisol,NADPH-hemoprotein reductase:oxygen oxidoreductase (21-hydroxylating), EC 1.14.99.10
   cortisol + H2O + NADP+ → 21-deoxycortisol + H+ + NADPH + O2  (cytosol)
   Genes: CYP21A2

4414. 11beta-hydroxyprogesterone,NADPH-hemoprotein reductase:oxygen oxidoreductase (17alpha-hydroxylating), EC 1.14.99.9
   21-deoxycortisol + H2O + NADP+ → 11beta-hydroxyprogesterone + H+ + NADPH + O2  (cytosol)
   Genes: CYP17A1

4415. 11beta-hydroxyprogesterone,NADPH-hemoprotein reductase:oxygen oxidoreductase (21-hydroxylating), EC 1.14.99.10
   11beta-hydroxyprogesterone + H+ + NADPH + O2 → corticosterone + H2O + NADP+  (cytosol)
   Genes: CYP21A2

4416. Cortisol:NADP+ 11-oxidoreductase, EC 1.1.1.146
   cortisol + NADP+ → cortisone + H+ + NADPH  (cytosol)
   Genes: HSD11B1

4417. MAR01999_EXP_1, EC 1.14.15.4, 1.14.99.9
   cortisol + H+ + 2 NADPH + O2 → 11beta-hydroxyandrost-4-ene-3,17-dione + acetate + 2 H2O + 2 NADP+  (cytosol)
   Genes: CYP17A1

4418. MAR01999_EXP_2, EC 1.14.15.4, 1.14.99.9
   cortisol + H+ + 2 NADPH + O2 → 11beta-hydroxyandrost-4-ene-3,17-dione + acetate + 2 H2O + 2 NADP+  (cytosol)
   Genes: CYP11B1

4419. MAR01999_EXP_3, EC 1.14.15.4, 1.14.99.9
   cortisol + H+ + 2 NADPH + O2 → 11beta-hydroxyandrost-4-ene-3,17-dione + acetate + 2 H2O + 2 NADP+  (cytosol)
   Genes: CYP11B2

4420. MAR01999_EXP_4, EC 1.14.15.4, 1.14.99.9
   cortisol + H+ + 2 NADPH + O2 → 11beta-hydroxyandrost-4-ene-3,17-dione + acetate + 2 H2O + 2 NADP+  (cytosol)
   Genes: BCO2

4421. Cortisol delta5-delat4-isomerase, EC 1.1.1.145, 5.3.3.1
   11beta,17alpha,21-trihydroxypregnenolone + NAD+ → cortisol + H+ + NADH  (cytosol)
   Genes: HSD3B2

4422. 17alpha,21-dihydroxypregnenolone:oxygen oxidoreductase (11-hydroxylating), EC 1.14.15.4
   17alpha,21-dihydroxypregnenolone + 2 H+ + O2 + 2 reduced ferredoxin → 11beta,17alpha,21-trihydroxypregnenolone + H2O + 2 oxidized ferredoxin  (cytosol)
   Genes: CYP11B2

4423. MAR01958, EC 4.1.2.30
   17alpha-hydroxypregnenolone + 2 H+ + 2 NADPH + O2 → acetaldehyde + dehydroepiandrosterone + 2 H2O + 2 NADP+  (cytosol)
   Genes: CYP17A1

4424. dehydroepiandrosterone:NAD+ oxidoreductase, EC 1.1.1.145
   dehydroepiandrosterone + NAD+ → 5-androstene-3,17-dione + H+ + NADH  (cytosol)
   Genes: HSD3B1

4425. MAR01970_EXP_1, EC 5.3.3.1
   5-androstene-3,17-dione + H+ + NAD+ → 4-androstene-3,17-dione + NADH  (cytosol)
   Genes: HSD3B1

4426. testosterone:NADP+ 17-oxidoreductase, EC 1.1.1.62, 1.1.1.64
   4-androstene-3,17-dione + H+ + NADPH → NADP+ + testosterone  (cytosol)
   Genes: HSD17B6

4427. dihydrotestosterone:NADP+ delta4-oxidoreductase, EC 1.3.1.22
   H+ + NADPH + testosterone → 5-alpha-dihydrotestosterone + NADP+  (cytosol)
   Genes: SRD5A3

4428. dihydrotestosterone:NADP+ delta4-oxidoreductase, EC 1.3.1.22
   H+ + NADPH + testosterone → 5-alpha-dihydrotestosterone + NADP+  (cytosol)
   Genes: SRD5A1

4429. dihydrotestosterone:NADP+ delta4-oxidoreductase, EC 1.3.1.22
   H+ + NADPH + testosterone → 5-alpha-dihydrotestosterone + NADP+  (cytosol)
   Genes: SRD5A2

4430. MAR02029_EXP_1, EC 1.14.14.1
   2 H+ + O2 + testosterone → 19-hydroxytestosterone + H2O  (cytosol)
   Genes: CYP3A43

4431. MAR02030_EXP_1, EC 1.14.14.1
   19-hydroxytestosterone + 2 H+ + O2 → 19-oxo-testosterone + 2 H2O  (cytosol)
   Genes: CYP3A43

4432. MAR02031_EXP_1, EC 1.14.14.1
   19-oxo-testosterone + NADPH + O2 → estradiol-17beta + formate + H2O + NADP+  (cytosol)
   Genes: CYP3A43

4433. MAR02042_EXP_1, EC 1.14.14.1
   estradiol-17beta + H+ + NADPH + O2 → 2-hydroxyestradiol-17beta + H2O + NADP+  (cytosol)
   Genes: CYP3A43

4434. (reversible), EC 2.1.1.6
   2-hydroxyestradiol-17beta + SAM → 2-hydroxy-3-methoxy-17beta-estradiol + H+ + SAH  (cytosol)
   Genes: COMT

4435. MAR02044_EXP_1, EC 2.1.1.6
   2-hydroxy-3-methoxy-17beta-estradiol + H+ + SAH → 2-hydroxyestradiol-17beta + SAM  (cytosol)
   Genes: COMT

4436. (reversible), EC 2.1.1.6
   2-hydroxyestradiol-17beta + SAM → 2-hydroxy-3-methoxy-17beta-estradiol + H+ + SAH  (cytosol)
   Genes: LRRC51

4437. MAR02044_EXP_2, EC 2.1.1.6
   2-hydroxy-3-methoxy-17beta-estradiol + H+ + SAH → 2-hydroxyestradiol-17beta + SAM  (cytosol)
   Genes: LRRC51

4438. MAR02045_EXP_1, EC 2.1.1.6
   2-hydroxyestradiol-17beta + SAM → 2-methoxyestradiol-17beta + H+ + SAH  (cytosol)
   Genes: COMT

4439. (reversible), EC 2.1.1.6
   2-methoxyestradiol-17beta + H+ + SAH → 2-hydroxyestradiol-17beta + SAM  (cytosol)
   Genes: COMT

4440. MAR02045_EXP_2, EC 2.1.1.6
   2-hydroxyestradiol-17beta + SAM → 2-methoxyestradiol-17beta + H+ + SAH  (cytosol)
   Genes: LRRC51

4441. (reversible), EC 2.1.1.6
   2-methoxyestradiol-17beta + H+ + SAH → 2-hydroxyestradiol-17beta + SAM  (cytosol)
   Genes: LRRC51

4442. (reversible), EC 1.11.1.7, 1.11.1.8, 1.11.2.2
   2-hydroxyestradiol-17beta + H+ + H2O2 → 17beta-estradiol-2,3-semiquinone + 2 H2O  (cytosol)
   Genes: MPO

4443. MAR02099_EXP_1, EC 1.11.1.7, 1.11.1.8, 1.11.2.2
   17beta-estradiol-2,3-semiquinone + 2 H2O → 2-hydroxyestradiol-17beta + H+ + H2O2  (cytosol)
   Genes: MPO

4444. (reversible), EC 1.11.1.7, 1.11.1.8, 1.11.2.2
   2-hydroxyestradiol-17beta + H+ + H2O2 → 17beta-estradiol-2,3-semiquinone + 2 H2O  (cytosol)
   Genes: TPO

4445. MAR02099_EXP_2, EC 1.11.1.7, 1.11.1.8, 1.11.2.2
   17beta-estradiol-2,3-semiquinone + 2 H2O → 2-hydroxyestradiol-17beta + H+ + H2O2  (cytosol)
   Genes: TPO

4446. (reversible), EC 1.11.1.7, 1.11.1.8, 1.11.2.2
   2-hydroxyestradiol-17beta + H+ + H2O2 → 17beta-estradiol-2,3-semiquinone + 2 H2O  (cytosol)
   Genes: PRDX6

4447. MAR02099_EXP_3, EC 1.11.1.7, 1.11.1.8, 1.11.2.2
   17beta-estradiol-2,3-semiquinone + 2 H2O → 2-hydroxyestradiol-17beta + H+ + H2O2  (cytosol)
   Genes: PRDX6

4448. (reversible), EC 1.11.1.7, 1.11.1.8, 1.11.2.2
   2-hydroxyestradiol-17beta + H+ + H2O2 → 17beta-estradiol-2,3-semiquinone + 2 H2O  (cytosol)
   Genes: EPX

4449. MAR02099_EXP_4, EC 1.11.1.7, 1.11.1.8, 1.11.2.2
   17beta-estradiol-2,3-semiquinone + 2 H2O → 2-hydroxyestradiol-17beta + H+ + H2O2  (cytosol)
   Genes: EPX

4450. (reversible), EC 1.11.1.7, 1.11.1.8, 1.11.2.2
   2-hydroxyestradiol-17beta + H+ + H2O2 → 17beta-estradiol-2,3-semiquinone + 2 H2O  (cytosol)
   Genes: LPO

4451. MAR02099_EXP_5, EC 1.11.1.7, 1.11.1.8, 1.11.2.2
   17beta-estradiol-2,3-semiquinone + 2 H2O → 2-hydroxyestradiol-17beta + H+ + H2O2  (cytosol)
   Genes: LPO

4452. MAR02102
   17beta-estradiol-2,3-semiquinone + O2 → 17beta-estradiol-2,3-quinone + H+ + O2-  (cytosol)

4453. MAR02042_EXP_10, EC 1.14.14.1
   estradiol-17beta + H+ + NADPH + O2 → 2-hydroxyestradiol-17beta + H2O + NADP+  (cytosol)
   Genes: CYP2C8

4454. MAR02042_EXP_11, EC 1.14.14.1
   estradiol-17beta + H+ + NADPH + O2 → 2-hydroxyestradiol-17beta + H2O + NADP+  (cytosol)
   Genes: CYP1A1

4455. MAR02042_EXP_12, EC 1.14.14.1
   estradiol-17beta + H+ + NADPH + O2 → 2-hydroxyestradiol-17beta + H2O + NADP+  (cytosol)
   Genes: CYP1A2

4456. MAR02042_EXP_13, EC 1.14.14.1
   estradiol-17beta + H+ + NADPH + O2 → 2-hydroxyestradiol-17beta + H2O + NADP+  (cytosol)
   Genes: CYP4B1

4457. MAR02042_EXP_14, EC 1.14.14.1
   estradiol-17beta + H+ + NADPH + O2 → 2-hydroxyestradiol-17beta + H2O + NADP+  (cytosol)
   Genes: CYP2U1

4458. MAR02042_EXP_15, EC 1.14.14.1
   estradiol-17beta + H+ + NADPH + O2 → 2-hydroxyestradiol-17beta + H2O + NADP+  (cytosol)
   Genes: CYP3A4

4459. MAR02042_EXP_16, EC 1.14.14.1
   estradiol-17beta + H+ + NADPH + O2 → 2-hydroxyestradiol-17beta + H2O + NADP+  (cytosol)
   Genes: CYP3A7

4460. MAR02042_EXP_17, EC 1.14.14.1
   estradiol-17beta + H+ + NADPH + O2 → 2-hydroxyestradiol-17beta + H2O + NADP+  (cytosol)
   Genes: CYP2C19

4461. MAR02042_EXP_18, EC 1.14.14.1
   estradiol-17beta + H+ + NADPH + O2 → 2-hydroxyestradiol-17beta + H2O + NADP+  (cytosol)
   Genes: CYP2S1

4462. MAR02042_EXP_19, EC 1.14.14.1
   estradiol-17beta + H+ + NADPH + O2 → 2-hydroxyestradiol-17beta + H2O + NADP+  (cytosol)
   Genes: CYP4F11

4463. MAR02042_EXP_2, EC 1.14.14.1
   estradiol-17beta + H+ + NADPH + O2 → 2-hydroxyestradiol-17beta + H2O + NADP+  (cytosol)
   Genes: CYP2D6

4464. MAR02042_EXP_20, EC 1.14.14.1
   estradiol-17beta + H+ + NADPH + O2 → 2-hydroxyestradiol-17beta + H2O + NADP+  (cytosol)
   Genes: CYP4Z1

4465. MAR02042_EXP_21, EC 1.14.14.1
   estradiol-17beta + H+ + NADPH + O2 → 2-hydroxyestradiol-17beta + H2O + NADP+  (cytosol)
   Genes: CYP4F12

4466. MAR02042_EXP_22, EC 1.14.14.1
   estradiol-17beta + H+ + NADPH + O2 → 2-hydroxyestradiol-17beta + H2O + NADP+  (cytosol)
   Genes: CYP4X1

4467. MAR02042_EXP_23, EC 1.14.14.1
   estradiol-17beta + H+ + NADPH + O2 → 2-hydroxyestradiol-17beta + H2O + NADP+  (cytosol)
   Genes: CYP4F8

4468. MAR02042_EXP_24, EC 1.14.14.1
   estradiol-17beta + H+ + NADPH + O2 → 2-hydroxyestradiol-17beta + H2O + NADP+  (cytosol)
   Genes: CYP2B6

4469. MAR02042_EXP_25, EC 1.14.14.1
   estradiol-17beta + H+ + NADPH + O2 → 2-hydroxyestradiol-17beta + H2O + NADP+  (cytosol)
   Genes: CYP2F1

4470. MAR02042_EXP_26, EC 1.14.14.1
   estradiol-17beta + H+ + NADPH + O2 → 2-hydroxyestradiol-17beta + H2O + NADP+  (cytosol)
   Genes: CYP2A13

4471. MAR02042_EXP_27, EC 1.14.14.1
   estradiol-17beta + H+ + NADPH + O2 → 2-hydroxyestradiol-17beta + H2O + NADP+  (cytosol)
   Genes: CYP2A7

4472. MAR02042_EXP_28, EC 1.14.14.1
   estradiol-17beta + H+ + NADPH + O2 → 2-hydroxyestradiol-17beta + H2O + NADP+  (cytosol)
   Genes: CYP2A6

4473. MAR02042_EXP_3, EC 1.14.14.1
   estradiol-17beta + H+ + NADPH + O2 → 2-hydroxyestradiol-17beta + H2O + NADP+  (cytosol)
   Genes: CYP3A5

4474. MAR02042_EXP_4, EC 1.14.14.1
   estradiol-17beta + H+ + NADPH + O2 → 2-hydroxyestradiol-17beta + H2O + NADP+  (cytosol)
   Genes: CYP2C18

4475. MAR02042_EXP_5, EC 1.14.14.1
   estradiol-17beta + H+ + NADPH + O2 → 2-hydroxyestradiol-17beta + H2O + NADP+  (cytosol)
   Genes: CYP2E1

4476. MAR02042_EXP_6, EC 1.14.14.1
   estradiol-17beta + H+ + NADPH + O2 → 2-hydroxyestradiol-17beta + H2O + NADP+  (cytosol)
   Genes: CYP2J2

4477. MAR02042_EXP_7, EC 1.14.14.1
   estradiol-17beta + H+ + NADPH + O2 → 2-hydroxyestradiol-17beta + H2O + NADP+  (cytosol)
   Genes: CYP19A1

4478. MAR02042_EXP_8, EC 1.14.14.1
   estradiol-17beta + H+ + NADPH + O2 → 2-hydroxyestradiol-17beta + H2O + NADP+  (cytosol)
   Genes: CYP1B1

4479. MAR02042_EXP_9, EC 1.14.14.1
   estradiol-17beta + H+ + NADPH + O2 → 2-hydroxyestradiol-17beta + H2O + NADP+  (cytosol)
   Genes: CYP2C9

4480. MAR02046, EC 1.14.13.67
   estradiol-17beta + H+ + NADPH + O2 → 4-hydroxy-17beta-estradiol + H2O + NADP+  (cytosol)
   Genes: CYP3A4

4481. MAR02048_EXP_1, EC 2.1.1.6
   4-hydroxy-17beta-estradiol + SAM → 4-methoxy-17beta-estradiol + H+ + SAH  (cytosol)
   Genes: COMT

4482. (reversible), EC 2.1.1.6
   4-methoxy-17beta-estradiol + H+ + SAH → 4-hydroxy-17beta-estradiol + SAM  (cytosol)
   Genes: COMT

4483. MAR02048_EXP_2, EC 2.1.1.6
   4-hydroxy-17beta-estradiol + SAM → 4-methoxy-17beta-estradiol + H+ + SAH  (cytosol)
   Genes: LRRC51

4484. (reversible), EC 2.1.1.6
   4-methoxy-17beta-estradiol + H+ + SAH → 4-hydroxy-17beta-estradiol + SAM  (cytosol)
   Genes: LRRC51

4485. (reversible), EC 1.11.1.7, 1.11.1.8, 1.11.2.2
   4-hydroxy-17beta-estradiol + H2O2 → 17beta-estradiol-3,4-semiquinone + 2 H2O  (cytosol)
   Genes: MPO

4486. MAR02088_EXP_1, EC 1.11.1.7, 1.11.1.8, 1.11.2.2
   17beta-estradiol-3,4-semiquinone + 2 H2O → 4-hydroxy-17beta-estradiol + H2O2  (cytosol)
   Genes: MPO

4487. (reversible), EC 1.11.1.7, 1.11.1.8, 1.11.2.2
   4-hydroxy-17beta-estradiol + H2O2 → 17beta-estradiol-3,4-semiquinone + 2 H2O  (cytosol)
   Genes: TPO

4488. MAR02088_EXP_2, EC 1.11.1.7, 1.11.1.8, 1.11.2.2
   17beta-estradiol-3,4-semiquinone + 2 H2O → 4-hydroxy-17beta-estradiol + H2O2  (cytosol)
   Genes: TPO

4489. (reversible), EC 1.11.1.7, 1.11.1.8, 1.11.2.2
   4-hydroxy-17beta-estradiol + H2O2 → 17beta-estradiol-3,4-semiquinone + 2 H2O  (cytosol)
   Genes: PRDX6

4490. MAR02088_EXP_3, EC 1.11.1.7, 1.11.1.8, 1.11.2.2
   17beta-estradiol-3,4-semiquinone + 2 H2O → 4-hydroxy-17beta-estradiol + H2O2  (cytosol)
   Genes: PRDX6

4491. (reversible), EC 1.11.1.7, 1.11.1.8, 1.11.2.2
   4-hydroxy-17beta-estradiol + H2O2 → 17beta-estradiol-3,4-semiquinone + 2 H2O  (cytosol)
   Genes: EPX

4492. MAR02088_EXP_4, EC 1.11.1.7, 1.11.1.8, 1.11.2.2
   17beta-estradiol-3,4-semiquinone + 2 H2O → 4-hydroxy-17beta-estradiol + H2O2  (cytosol)
   Genes: EPX

4493. (reversible), EC 1.11.1.7, 1.11.1.8, 1.11.2.2
   4-hydroxy-17beta-estradiol + H2O2 → 17beta-estradiol-3,4-semiquinone + 2 H2O  (cytosol)
   Genes: LPO

4494. MAR02088_EXP_5, EC 1.11.1.7, 1.11.1.8, 1.11.2.2
   17beta-estradiol-3,4-semiquinone + 2 H2O → 4-hydroxy-17beta-estradiol + H2O2  (cytosol)
   Genes: LPO

4495. MAR02091
   17beta-estradiol-3,4-semiquinone + O2 → 17beta-estradiol-3,4-quinone + O2-  (cytosol)

4496. formamidopyrimidine nucleoside triphosphate amidohydrolase, EC 3.5.4.16
   2,5-diaminopyrimidine nucleoside triphosphate + formate + H+ → formamidopyrimidine nucleoside triphosphate + H2O  (cytosol)
   Genes: GCH1

4497. formamidopyrimidine nucleoside triphosphate amidohydrolase (reversible), EC 3.5.4.16
   formamidopyrimidine nucleoside triphosphate + H2O → 2,5-diaminopyrimidine nucleoside triphosphate + formate + H+  (cytosol)
   Genes: GCH1

4498. 2,5-diaminopyrimidine nucleoside triphosphate mutase (reversible), EC 3.5.4.16
   2,5-diaminopyrimidine nucleoside triphosphate → 2,5-diamino-6-(5-triphosphoryl-3,4-trihydroxy-2-oxopentyl)-amino-4-oxopyrimidine  (cytosol)
   Genes: GCH1

4499. 2-amino-4-hydroxy-6-(erythro-1,2,3-trihydroxypropyl) dihydropteridine triphosphate hydrolase, EC 3.5.4.16
   2,5-diamino-6-(5-triphosphoryl-3,4-trihydroxy-2-oxopentyl)-amino-4-oxopyrimidine → 6-[(1S,2R)-1,2-dihydroxy-3-triphosphooxypropyl]-7,8-dihydropterin + H2O  (cytosol)
   Genes: GCH1

4500. 2-amino-4-hydroxy-6-(erythro-1,2,3-trihydroxypropyl) dihydropteridine triphosphate lyase, EC 4.2.3.12
   6-[(1S,2R)-1,2-dihydroxy-3-triphosphooxypropyl]-7,8-dihydropterin → 6-pyruvoyltetrahydropterin + triphosphate  (cytosol)
   Genes: PTS

4501. tetrahydrobiopterin:NADP+ oxidoreductase (6-pyruvoyltetrahydropterin-forming), EC 1.1.1.153
   6-pyruvoyltetrahydropterin + 2 H+ + 2 NADPH → 2 NADP+ + tetrahydrobiopterin  (cytosol)
   Genes: SPR

4502. L-Tryptophan, Tetrahydrobiopterin:Oxygen Oxidoreductase (5-Hydroxylating), EC 1.14.16.4
   O2 + tetrahydrobiopterin + tryptophan → 5-hydroxy-L-tryptophan + dihydrobiopterin + H2O  (cytosol)
   Genes: TPH1

4503. 5-Hydroxy-L-tryptophan decarboxy-lyase, EC 4.1.1.28
   5-hydroxy-L-tryptophan + H+ → CO2 + serotonin  (cytosol)
   Genes: DDC

4504. acetyl-CoA:aralkylamine N-acetyltransferase, EC 2.3.1.87
   acetyl-CoA + serotonin → CoA + H+ + N-acetyl-serotonin  (cytosol)
   Genes: AANAT

4505. S-adenosyl-L-homocysteine:N-acetylserotonin O-methyltransferase, EC 2.1.1.4
   N-acetyl-serotonin + SAM → H+ + melatonin + SAH  (cytosol)
   Genes: ASMT